# Metabolic pathways - Burkholderia pseudomallei 668 (part 9 of 11)
KEGG pathway bpd01100
Organism: Burkholderia pseudomallei 668 (Prokaryotes > Bacteria > Betaproteobacteria > Burkholderia)
Genes are placed on KEGG's reference pathway by orthology. The organism may not use every step.

Further reactions
* (S)-2-Methylbutanoyl-CoA <=> [Dihydrolipoyllysine-residue (2-methylpropanoyl)transferase] S-(2-methylbutanoyl)dihydrolipoyllysine. (S)-2-Methylbutanoyl-CoA + Enzyme N6-(dihydrolipoyl)lysine <=> CoA + [Dihydrolipoyllysine-residue (2-methylpropanoyl)transferase] S-(2-methylbutanoyl)dihydrolipoyllysine (R03174, EC 2.3.1.168). Catalysed by 2-oxoisovalerate dehydrogenase E2 component (dihydrolipoyl transacylase): BURPS668_A3191.
* D-Fructose <=> D-Fructose 6-phosphate. ATP + D-Fructose <=> ADP + D-Fructose 6-phosphate (R00760, EC 2.7.1.4). Catalysed by fructokinase: BURPS668_0334, BURPS668_0869.
* D-Fructose 1-phosphate <=> Glycerone phosphate. D-Fructose 1-phosphate <=> Glycerone phosphate + D-Glyceraldehyde (R02568, EC 4.1.2.13). Catalysed by fructose-bisphosphate aldolase, class II: fba.
* D-Mannose <=> D-Mannose 6-phosphate. Protein N(pi)-phospho-L-histidine + D-Mannose <=> Protein histidine + D-Mannose 6-phosphate (R02630, EC 2.7.1.191). Catalysed by mannose PTS system EIIA component: BURPS668_0472.
* alpha-D-Glucose <=> beta-D-Glucose (R01602, EC 5.1.3.3). Catalysed by aldose 1-epimerase: BURPS668_3444.
* beta-D-Glucose <=> beta-D-Glucose 6-phosphate. ATP + beta-D-Glucose <=> ADP + beta-D-Glucose 6-phosphate (R01600, EC 2.7.1.2). Catalysed by glucokinase: glk.
* alpha-D-Glucose <=> Dextrin. Dextrin + H2O <=> D-Glucose + Dextrin (R01791, EC 3.2.1.3). Catalysed by glucoamylase: BURPS668_A0289.
* CTP <=> CMP. CTP + H2O <=> CMP + Diphosphate (R00515, EC 3.6.1.-). Catalysed by nucleoside triphosphate pyrophosphatase: maf (BURPS668_1225).
* CMP <=> Cytidine. CMP + H2O <=> Cytidine + Orthophosphate (R00511, EC 3.1.3.5). Catalysed by 5'/3'-nucleotidase: surE.
* Cytidine <=> Uridine. Cytidine + H2O <=> Uridine + Ammonia (R01878, EC 3.5.4.5). Catalysed by cytidine deaminase: cdd (BURPS668_A2803).
* Uracil <=> Cytosine. Cytosine + H2O <=> Uracil + Ammonia (R00974, EC 3.5.4.1). Catalysed by cytosine/creatinine deaminase: codA (BURPS668_A1120).
* CDP <=> CMP. ATP + CMP <=> ADP + CDP (R00512, EC 2.7.4.25). Catalysed by CMP/dCMP kinase: cmk (BURPS668_2883).
* dCTP <=> dUTP. dCTP + H2O <=> dUTP + Ammonia (R02325, EC 3.5.4.13). Catalysed by dCTP deaminase: dcd (BURPS668_1057).
* dUDP <=> dUMP. ATP + dUMP <=> ADP + dUDP (R02098, EC 2.7.4.9). Catalysed by dTMP kinase: tmk.
* dUTP <=> UTP. UTP + Formate <=> dUTP + CO2 + H2O (R11635, EC 1.1.98.6). Catalysed by ribonucleoside-triphosphate reductase (formate): nrdD.
* CTP <=> dCTP. CTP + Formate <=> dCTP + CO2 + H2O (R11636, EC 1.1.98.6). Catalysed by ribonucleoside-triphosphate reductase (formate): nrdD.
* D-Lysine <=> 6-Amino-2-oxohexanoate. D-Lysine + 2-Oxo acid <=> 6-Amino-2-oxohexanoate + D-Amino acid (R02851, EC 2.6.1.21). Catalysed by D-alanine transaminase: BURPS668_0439.
* L-Pipecolate <=> Delta1-Piperideine-2-carboxylate. L-Pipecolate + NAD+ <=> Delta1-Piperideine-2-carboxylate + NADH + H+ (R02201, EC 1.5.1.1). Catalysed by 1-piperideine-2-carboxylate/1-pyrroline-2-carboxylate reductase [NAD(P)H]: BURPS668_A1371.
* D-Serine <=> Pyruvate. D-Serine <=> Pyruvate + Ammonia (R00221, EC 4.3.1.18). Catalysed by D-serine dehydratase: BURPS668_0656, dsdA (BURPS668_A2980).
* L-Serine <=> Dehydroalanine. L-Serine <=> Dehydroalanine + H2O (R00590, EC 4.3.1.17). Catalysed by L-serine dehydratase: sdaA.
* L-Serine <=> 5,10-Methylenetetrahydromethanopterin. L-Serine + 5,6,7,8-Tetrahydromethanopterin <=> 5,10-Methylenetetrahydromethanopterin + Glycine + H2O (R09099, EC 2.1.2.1). Catalysed by glycine hydroxymethyltransferase: glyA_1, glyA_2.
* D-Glycerate <=> 2-Hydroxy-3-oxopropanoate. D-Glycerate + NAD+ <=> 2-Hydroxy-3-oxopropanoate + NADH + H+ (R01745, EC 1.1.1.60). Catalysed by 2-hydroxy-3-oxopropionate reductase: BURPS668_2261.
* D-Glycerate <=> 2-Hydroxy-3-oxopropanoate. D-Glycerate + NADP+ <=> 2-Hydroxy-3-oxopropanoate + NADPH + H+ (R01747, EC 1.1.1.60). Catalysed by 2-hydroxy-3-oxopropionate reductase: BURPS668_2261.
* Chitin <=> N-Acetyl-D-glucosamine. Chitin + H2O <=> N-Acetyl-D-glucosamine + Chitin (R01206, EC 3.2.1.14). Catalysed by chitinase: BURPS668_1946.
* N-Acetyl-D-glucosamine <=> N-Acetyl-alpha-D-glucosamine 1-phosphate. N-Acetyl-D-glucosamine + ATP <=> N-Acetyl-alpha-D-glucosamine 1-phosphate + ADP (R08968, EC 2.7.1.162, 2.7.1.-). Catalysed by N-acetylmuramate 1-kinase: BURPS668_0691.
* Chitin <=> Chitobiose. Chitin + H2O <=> Chitobiose + Chitin (R02334, EC 3.2.1.14). Catalysed by chitinase: BURPS668_1946.
* Chitobiose <=> N-Acetyl-D-glucosamine. Chitobiose + H2O <=> 2 N-Acetyl-D-glucosamine (R00022, EC 3.2.1.52). Catalysed by beta-N-acetylhexosaminidase: BURPS668_1630, BURPS668_2774; hexosaminidase: BURPS668_0540.
* Uroporphyrinogen I <=> Coproporphyrinogen I. Uroporphyrinogen I <=> Coproporphyrinogen I + 4 CO2 (R04972, EC 4.1.1.37). Catalysed by uroporphyrinogen decarboxylase: hemE.
* Protoporphyrin <=> Magnesium protoporphyrin. ATP + Protoporphyrin + Magnesium cation + H2O <=> ADP + Orthophosphate + Magnesium protoporphyrin + 2 H+ (R03877, EC 6.6.1.1). Catalysed by magnesium chelatase subunit I: BURPS668_1940.
* Heme <=> Heme O. Heme + H2O + trans,trans-Farnesyl diphosphate <=> Heme O + Diphosphate (R07411, EC 2.5.1.141). Catalysed by heme o synthase: cyoE (BURPS668_0499).
* Heme O <=> Heme A. Heme O + H2O + 2 Acceptor <=> Heme A + 2 Reduced acceptor (R07412, EC 1.17.99.9). Catalysed by heme a synthase: BURPS668_0498.
* L-Proline <=> 1-Pyrroline-2-carboxylate. L-Proline + NAD+ <=> 1-Pyrroline-2-carboxylate + NADH + H+ (R01246, EC 1.5.1.1). Catalysed by 1-piperideine-2-carboxylate/1-pyrroline-2-carboxylate reductase [NAD(P)H]: BURPS668_A1371.
* L-Proline <=> 1-Pyrroline-2-carboxylate. L-Proline + NADP+ <=> 1-Pyrroline-2-carboxylate + NADPH + H+ (R01249, EC 1.5.1.1). Catalysed by 1-piperideine-2-carboxylate/1-pyrroline-2-carboxylate reductase [NAD(P)H]: BURPS668_A1371.
* Hydroxyproline <=> L-1-Pyrroline-3-hydroxy-5-carboxylate. Hydroxyproline + NAD+ <=> L-1-Pyrroline-3-hydroxy-5-carboxylate + NADH + H+ (R03291, EC 1.5.1.2). Catalysed by pyrroline-5-carboxylate reductase: proC.
* Hydroxyproline <=> L-1-Pyrroline-3-hydroxy-5-carboxylate. Hydroxyproline + NADP+ <=> L-1-Pyrroline-3-hydroxy-5-carboxylate + NADPH + H+ (R03293, EC 1.5.1.2). Catalysed by pyrroline-5-carboxylate reductase: proC.
* alpha-D-Ribose 1-phosphate <=> D-Ribose 5-phosphate (R01057, EC 5.4.2.2). Catalysed by phosphomannomutase / phosphoglucomutase: BURPS668_3083.
* UMP <=> UTP. UTP + H2O <=> UMP + Diphosphate (R00662, EC 3.6.1.-). Catalysed by nucleoside triphosphate pyrophosphatase: maf.
* UMP <=> Uridine. UMP + H2O <=> Uridine + Orthophosphate (R00963, EC 3.1.3.5). Catalysed by 5'/3'-nucleotidase: surE.
* UMP <=> Uracil. UMP + Diphosphate <=> Uracil + 5-Phospho-alpha-D-ribose 1-diphosphate (R00966, EC 2.4.2.9). Catalysed by uracil phosphoribosyltransferase: upp (BURPS668_1233); pyrimidine operon attenuation protein / uracil phosphoribosyltransferase: pyrR (BURPS668_3110).
* Thiamin diphosphate <=> Thiamin monophosphate. Thiamin diphosphate + H2O <=> Thiamin monophosphate + Orthophosphate (R00615, EC 3.6.1.-). Catalysed by ribosome biogenesis GTPase / thiamine phosphate phosphatase: rsgA.
* Thiamin diphosphate <=> Thiamin triphosphate. Thiamin diphosphate + ADP <=> Thiamin triphosphate + AMP (R11319, EC 2.7.4.3). Catalysed by adenylate kinase: adk.
* 1-Phosphatidyl-D-myo-inositol <=> Inositol 1-phosphate. 1-Phosphatidyl-D-myo-inositol + H2O <=> Inositol 1-phosphate + 1,2-Diacyl-sn-glycerol (R03332, EC 3.1.4.3). Catalysed by phospholipase C: plcN_2 (BURPS668_0358), BURPS668_1792, plcN_1 (BURPS668_2745), plcN (BURPS668_A0114), BURPS668_A1863.
* Inositol 1-phosphate <=> myo-Inositol. Inositol 1-phosphate + H2O <=> myo-Inositol + Orthophosphate (R01185, EC 3.1.3.25). Catalysed by myo-inositol-1(or 4)-monophosphatase: BURPS668_2553.
* myo-Inositol <=> 2,4,6/3,5-Pentahydroxycyclohexanone. myo-Inositol + NAD+ <=> 2,4,6/3,5-Pentahydroxycyclohexanone + NADH + H+ (R01183, EC 1.1.1.18). Catalysed by myo-inositol 2-dehydrogenase / D-chiro-inositol 1-dehydrogenase: idhA (BURPS668_1660), BURPS668_1661.
* 2,4,6/3,5-Pentahydroxycyclohexanone <=> 3D-3,5/4-Trihydroxycyclohexane-1,2-dione. 2,4,6/3,5-Pentahydroxycyclohexanone <=> 3D-3,5/4-Trihydroxycyclohexane-1,2-dione + H2O (R02782, EC 4.2.1.44). Catalysed by inosose dehydratase: BURPS668_1653.
* 3D-3,5/4-Trihydroxycyclohexane-1,2-dione <=> 5-Deoxy-D-glucuronate. 3D-3,5/4-Trihydroxycyclohexane-1,2-dione + H2O <=> 5-Deoxy-D-glucuronate (R08603, EC 3.7.1.22). Catalysed by 3D-(3,5/4)-trihydroxycyclohexane-1,2-dione acylhydrolase (decyclizing): iolD (BURPS668_1654).
* 5-Deoxy-D-glucuronate <=> 2-Deoxy-5-keto-D-gluconic acid (R08503, EC 5.3.1.30). Catalysed by 5-deoxy-glucuronate isomerase: iolB (BURPS668_1652).
* Menaquinone <=> Menaquinol. Menaquinone + H+ + NADH <=> Menaquinol + NAD+ (R02964, EC 1.6.5.2). Catalysed by NAD(P)H dehydrogenase (quinone): BURPS668_A0353; NAD(P)H dehydrogenase (quinone): BURPS668_1538, BURPS668_1684, BURPS668_3792.
* 4-Hydroxybenzoate <=> 4-Hydroxybenzaldehyde. 4-Hydroxybenzaldehyde + NAD+ + H2O <=> 4-Hydroxybenzoate + NADH + H+ (R01293, EC 1.2.1.28). Catalysed by benzaldehyde dehydrogenase (NAD): BURPS668_0888.
* 4-Hydroxybenzoate <=> 3,4-Dihydroxybenzoate. 4-Hydroxybenzoate + Oxygen + NADPH + H+ <=> 3,4-Dihydroxybenzoate + NADP+ + H2O (R01298, EC 1.14.13.2). Catalysed by p-hydroxybenzoate 3-monooxygenase: pobA (BURPS668_A0066).
* 2-Polyprenyl-6-methoxyphenol <=> 2-Polyprenyl-6-methoxy-1,4-benzoquinone. 2-Polyprenyl-6-methoxyphenol + Oxygen <=> 2-Polyprenyl-6-methoxy-1,4-benzoquinone + H2O (R08773, EC 1.14.13.-). Catalysed by 2-octaprenyl-6-methoxyphenol hydroxylase: ubiH.
* 2-Polyprenyl-6-methoxy-1,4-benzoquinone <=> 2-Polyprenyl-3-methyl-6-methoxy-1,4-benzoquinone. 2-Polyprenyl-6-methoxy-1,4-benzoquinone + S-Adenosyl-L-methionine <=> 2-Polyprenyl-3-methyl-6-methoxy-1,4-benzoquinone + S-Adenosyl-L-homocysteine (R08774). Catalysed by demethylmenaquinone methyltransferase / 2-methoxy-6-polyprenyl-1,4-benzoquinol methylase: ubiE.
* 2-Polyprenyl-3-methyl-6-methoxy-1,4-benzoquinone <=> 2-Polyprenyl-3-methyl-5-hydroxy-6-methoxy-1,4-benzoquinone. 2-Polyprenyl-3-methyl-6-methoxy-1,4-benzoquinone + Reduced acceptor + Oxygen <=> 2-Polyprenyl-3-methyl-5-hydroxy-6-methoxy-1,4-benzoquinone + Acceptor + H2O (R08775, EC 1.14.13.-). Catalysed by 3-demethoxyubiquinol 3-hydroxylase: BURPS668_3535.
* Links Ubiquinol and Ubiquinone. 2 Ubiquinol + Oxygen + 4 H+ <=> 2 Ubiquinone + 2 H2O + 4 H+ (R11325, EC 7.1.1.7). Catalysed by cytochrome bd ubiquinol oxidase subunit I: cydA (BURPS668_0545), cioA (BURPS668_A0428), BURPS668_A1966; cytochrome bd ubiquinol oxidase subunit II: cydB (BURPS668_0544), cioB (BURPS668_A0427), cydB (BURPS668_A1965).
* Links Ubiquinol and Ubiquinone. 2 Ubiquinol + Oxygen + 8 H+ <=> 2 Ubiquinone + 2 H2O + 8 H+ (R11335, EC 7.1.1.3). Catalysed by cytochrome o ubiquinol oxidase subunit II: cyoA (BURPS668_2714), cyoA (BURPS668_A2716); cytochrome o ubiquinol oxidase subunit I: cyoB (BURPS668_2715), cyoB (BURPS668_A2715).
* Carboxynorspermidine <=> Norspermidine. Carboxynorspermidine <=> Norspermidine + CO2 (R09082, EC 4.1.1.96). Catalysed by carboxynorspermidine decarboxylase: BURPS668_A2063.
* meso-2,6-Diaminoheptanedioate <=> UDP-N-acetylmuramoyl-L-alanyl-gamma-D-glutamyl-meso-2,6-diaminopimelate. ATP + UDP-N-acetylmuramoyl-L-alanyl-D-glutamate + meso-2,6-Diaminoheptanedioate <=> ADP + Orthophosphate + UDP-N-acetylmuramoyl-L-alanyl-gamma-D-glutamyl-meso-2,6-diaminopimelate (R02788, EC 6.3.2.13). Catalysed by UDP-N-acetylmuramoyl-L-alanyl-D-glutamate--2,6-diaminopimelate ligase: murE (BURPS668_3530).
* UDP-N-acetylmuramoyl-L-alanyl-gamma-D-glutamyl-meso-2,6-diaminopimelate <=> UDP-N-acetylmuramoyl-L-alanyl-D-glutamyl-6-carboxy-L-lysyl-D-alanyl-D-alanine. ATP + UDP-N-acetylmuramoyl-L-alanyl-gamma-D-glutamyl-meso-2,6-diaminopimelate + D-Alanyl-D-alanine <=> ADP + Orthophosphate + UDP-N-acetylmuramoyl-L-alanyl-D-glutamyl-6-carboxy-L-lysyl-D-alanyl-D-alanine (R04617, EC 6.3.2.10). Catalysed by UDP-N-acetylmuramoyl-tripeptide--D-alanyl-D-alanine ligase: murF (BURPS668_3529).
* UDP-N-acetylmuramoyl-L-alanyl-D-glutamyl-6-carboxy-L-lysyl-D-alanyl-D-alanine <=> Undecaprenyl-diphospho-N-acetylmuramoyl-L-alanyl-D-glutamyl-meso-2,6-diaminopimeloyl-D-alanyl-D-alanine. UDP-N-acetylmuramoyl-L-alanyl-D-glutamyl-6-carboxy-L-lysyl-D-alanyl-D-alanine + di-trans,poly-cis-Undecaprenyl phosphate <=> UMP + Undecaprenyl-diphospho-N-acetylmuramoyl-L-alanyl-D-glutamyl-meso-2,6-diaminopimeloyl-D-alanyl-D-alanine (R05630, EC 2.7.8.13). Catalysed by phospho-N-acetylmuramoyl-pentapeptide-transferase: mraY (BURPS668_3528).
* Undecaprenyl-diphospho-N-acetylmuramoyl-L-alanyl-D-glutamyl-meso-2,6-diaminopimeloyl-D-alanyl-D-alanine <=> Undecaprenyl-diphospho-N-acetylmuramoyl-(N-acetylglucosamine)-L-alanyl-D-glutamyl-meso-2,6-diaminopimeloyl-D-alanyl-D-alanine. Undecaprenyl-diphospho-N-acetylmuramoyl-L-alanyl-D-glutamyl-meso-2,6-diaminopimeloyl-D-alanyl-D-alanine + UDP-N-acetyl-alpha-D-glucosamine <=> Undecaprenyl-diphospho-N-acetylmuramoyl-(N-acetylglucosamine)-L-alanyl-D-glutamyl-meso-2,6-diaminopimeloyl-D-alanyl-D-alanine + UDP (R05032, EC 2.4.1.227). Catalysed by UDP-N-acetylglucosamine--N-acetylmuramyl-(pentapeptide) pyrophosphoryl-undecaprenol N-acetylglucosamine transferase: murG (BURPS668_3525).
* D-Glucose <=> Sucrose. D-Glucose + Levan <=> Sucrose + Levan (R05140, EC 2.4.1.10). Catalysed by levansucrase: sacB (BURPS668_A0822).
* alpha,alpha-Trehalose <=> D-Glucose. alpha,alpha-Trehalose + H2O <=> 2 D-Glucose (R00010, EC 3.2.1.28). Catalysed by alpha,alpha-trehalase: BURPS668_A0995.
* UDP-glucose <=> alpha,alpha'-Trehalose 6-phosphate. UDP-glucose + alpha-D-Glucose 6-phosphate <=> UDP + alpha,alpha'-Trehalose 6-phosphate (R02737, EC 2.4.1.15). Catalysed by trehalose 6-phosphate synthase: otsA_2 (BURPS668_1104), otsA_1 (BURPS668_2754).
* alpha,alpha'-Trehalose 6-phosphate <=> alpha,alpha-Trehalose. alpha,alpha'-Trehalose 6-phosphate + H2O <=> alpha,alpha-Trehalose + Orthophosphate (R02778, EC 3.1.3.12). Catalysed by trehalose 6-phosphate phosphatase: otsB (BURPS668_2755).
* UDP-glucose <=> Cellulose. UDP-glucose + Cellulose <=> UDP + Cellulose (R02889, EC 2.4.1.12). Catalysed by cellulose synthase (UDP-forming): celA (BURPS668_A2226).
* Cellobiose <=> D-Glucose. Cellobiose + H2O <=> 2 D-Glucose (R00306, EC 3.2.1.21). Catalysed by beta-glucosidase: BURPS668_A2327, BURPS668_A2328.
* Cellodextrin <=> Cellobiose. Cellodextrin + (n-2) H2O <=> (n-2) D-Glucose + Cellobiose (R02887, EC 3.2.1.21). Catalysed by beta-glucosidase: BURPS668_A2327, BURPS668_A2328.
* beta-D-Glucoside <=> D-Glucose. beta-D-Glucoside + H2O <=> D-Glucose + ROH (R03527, EC 3.2.1.21). Catalysed by beta-glucosidase: BURPS668_A2327, BURPS668_A2328.
* D-Glucuronolactone <=> D-Glucarate. D-Glucuronolactone + NAD+ + 2 H2O <=> D-Glucarate + NADH + H+ (R02957, EC 1.2.1.3). Catalysed by aldehyde dehydrogenase (NAD+): BURPS668_1077, BURPS668_2129.
* 5-Dehydro-4-deoxy-D-glucarate <=> 2-Hydroxy-3-oxopropanoate. 5-Dehydro-4-deoxy-D-glucarate <=> Pyruvate + 2-Hydroxy-3-oxopropanoate (R02754, EC 4.1.2.20). Catalysed by 2-dehydro-3-deoxyglucarate aldolase: BURPS668_0164.
* L-Gulonate <=> D-Fructuronate. L-Gulonate + NAD+ <=> D-Fructuronate + NADH + H+ (R10848, EC 1.1.1.380). Catalysed by L-gulonate 5-dehydrogenase: BURPS668_A2097.
* L-Arabinono-1,4-lactone <=> L-Arabinonate. L-Arabinono-1,4-lactone + H2O <=> L-Arabinonate (R02526, EC 3.1.1.15). Catalysed by L-arabinonolactonase: BURPS668_A1143.
* O-Succinyl-L-homoserine <=> L-Homocysteine. O-Succinyl-L-homoserine + Hydrogen sulfide <=> L-Homocysteine + Succinate (R01288, EC 2.5.1.-). Catalysed by O-succinylhomoserine sulfhydrylase: metZ (BURPS668_A2437).
* Toluate <=> cis-1,2-Dihydroxy-4-methylcyclohexa-3,5-diene-1-carboxylate. Toluate + Oxygen + NADPH + H+ <=> cis-1,2-Dihydroxy-4-methylcyclohexa-3,5-diene-1-carboxylate + NADP+ (R05291, EC 1.14.12.-). Catalysed by benzoate/toluate 1,2-dioxygenase subunit alpha: benA; benzoate/toluate 1,2-dioxygenase subunit beta: benB; benzoate/toluate 1,2-dioxygenase reductase component: benC.
* cis-1,2-Dihydroxy-4-methylcyclohexa-3,5-diene-1-carboxylate <=> 4-Methylcatechol. cis-1,2-Dihydroxy-4-methylcyclohexa-3,5-diene-1-carboxylate + NADP+ <=> 4-Methylcatechol + CO2 + NADPH + H+ (R05293, EC 1.3.1.67). Catalysed by dihydroxycyclohexadiene carboxylate dehydrogenase: benD.
* Indole-3-acetaldehyde <=> Indole-3-acetate. Indole-3-acetaldehyde + NAD+ + H2O <=> Indole-3-acetate + NADH + H+ (R02678, EC 1.2.1.3). Catalysed by aldehyde dehydrogenase (NAD+): BURPS668_1077, BURPS668_2129.
* (Indol-3-yl)acetamide <=> Indole-3-acetate. (Indol-3-yl)acetamide + H2O <=> Indole-3-acetate + Ammonia (R03096, EC 3.5.1.4, 3.5.1.-). Catalysed by amidase: BURPS668_1257, BURPS668_3835, BURPS668_A1324, BURPS668_A2332, BURPS668_A3236; indoleacetamide hydrolase: BURPS668_A2995.
* Phenylacetyl-CoA <=> Phenylacetic acid. Phenylacetyl-CoA + H2O <=> Phenylacetic acid + CoA (R09840, EC 3.1.2.-). Catalysed by acyl-CoA thioesterase: paaD (BURPS668_3549).
* 3-Oxoadipyl-CoA <=> 3-Oxoadipate. Succinyl-CoA + 3-Oxoadipate <=> Succinate + 3-Oxoadipyl-CoA (R02990, EC 2.8.3.6). Catalysed by 3-oxoadipate CoA-transferase, alpha subunit: pcaI (BURPS668_A0067); 3-oxoadipate CoA-transferase, beta subunit: pcaJ (BURPS668_A0068).
* 3,4-Dihydroxyphenylacetaldehyde <=> 3,4-Dihydroxyphenylacetate. 3,4-Dihydroxyphenylacetaldehyde + NAD+ + H2O <=> 3,4-Dihydroxyphenylacetate + NADH + H+ (R03300, EC 1.2.1.39). Catalysed by phenylacetaldehyde dehydrogenase: BURPS668_0058, feaB.
* L-Formylkynurenine <=> Formylanthranilate. L-Formylkynurenine + H2O <=> Formylanthranilate + L-Alanine (R03936, EC 3.7.1.3). Catalysed by kynureninase: kynU.
* Formylanthranilate <=> Anthranilate. Formylanthranilate + H2O <=> Formate + Anthranilate (R00988, EC 3.5.1.9). Catalysed by arylformamidase: BURPS668_1574; arylformamidase: kynB.
* Anthranilate <=> L-Kynurenine. L-Kynurenine + H2O <=> Anthranilate + L-Alanine (R00987, EC 3.7.1.3). Catalysed by kynureninase: kynU.
* 3-Hydroxyanthranilate <=> Cinnavalininate. 2 3-Hydroxyanthranilate + 4 Oxygen <=> Cinnavalininate + 2 Superoxide + 2 Hydrogen peroxide + 2 H+ (R02670, EC 1.11.1.21, 1.11.1.6). Catalysed by catalase: BURPS668_0085, katB (BURPS668_A1461), BURPS668_A3115; catalase-peroxidase: katG.
* Nicotinate D-ribonucleotide <=> Nicotinate. Nicotinate D-ribonucleotide + Diphosphate + ADP + Orthophosphate <=> Nicotinate + 5-Phospho-alpha-D-ribose 1-diphosphate + ATP + H2O + H+ (R01724, EC 6.3.4.21). Catalysed by nicotinate phosphoribosyltransferase: pncB (BURPS668_0763), pncB (BURPS668_2812).
* Nicotinate <=> Nicotinamide. Nicotinamide + H2O <=> Nicotinate + Ammonia (R01268, EC 3.5.1.19). Catalysed by nicotinamidase/pyrazinamidase: pncA (BURPS668_2293).
* Nicotinate D-ribonucleotide <=> Nicotinate D-ribonucleoside. Nicotinate D-ribonucleotide + H2O <=> Nicotinate D-ribonucleoside + Orthophosphate (R03346, EC 3.1.3.5). Catalysed by 5'/3'-nucleotidase: surE.
* NAD+ <=> NADP+. ATP + NAD+ <=> ADP + NADP+ (R00104, EC 2.7.1.23). Catalysed by NAD+ kinase: BURPS668_3285.
* NAD+ <=> NADP+. NADPH + NAD+ + H+ <=> NADP+ + NADH + H+ (R13176, EC 7.1.1.1). Catalysed by proton-translocating NAD(P)+ transhydrogenase subunit alpha: BURPS668_3351, pntA (BURPS668_3352); proton-translocating NAD(P)+ transhydrogenase subunit beta: pntB (BURPS668_3350).
* dGDP <=> dGTP. dGTP + Pyruvate <=> dGDP + Phosphoenolpyruvate (R01858, EC 2.7.1.40). Catalysed by pyruvate kinase: pyk.
* dGDP <=> dGMP. ATP + dGMP <=> ADP + dGDP (R02090, EC 2.7.4.8). Catalysed by guanylate kinase: gmk.
* dCDP <=> dCMP. ATP + dCMP <=> ADP + dCDP (R01665, EC 2.7.4.25). Catalysed by CMP/dCMP kinase: cmk.
* Links Enzyme N6-(lipoyl)lysine + 4-Methyl-2-oxopentanoate and [Dihydrolipoyllysine-residue (2-methylpropanoyl)transferase] S-(3-methylbutanoyl)dihydrolipoyllysine. 4-Methyl-2-oxopentanoate + Enzyme N6-(lipoyl)lysine <=> [Dihydrolipoyllysine-residue (2-methylpropanoyl)transferase] S-(3-methylbutanoyl)dihydrolipoyllysine + CO2 (R01702, EC 1.2.4.4). Catalysed by 2-oxoisovalerate dehydrogenase E1 component subunit alpha: BURPS668_A3193; 2-oxoisovalerate dehydrogenase E1 component subunit beta: BURPS668_A3192.
* L-Alanine <=> Pyruvate. L-Alanine + NAD+ + H2O <=> Pyruvate + Ammonia + NADH + H+ (R00396, EC 1.4.1.1). Catalysed by alanine dehydrogenase: ald (BURPS668_A1536).
* L-Alanine <=> D-Alanine (R00401, EC 5.1.1.1). Catalysed by alanine racemase: alr (BURPS668_2458), alr (BURPS668_A1047).
* (1R,6S)-1,6-Dihydroxycyclohexa-2,4-diene-1-carboxylate <=> Benzoate. Benzoate + NADPH + H+ + Oxygen <=> (1R,6S)-1,6-Dihydroxycyclohexa-2,4-diene-1-carboxylate + NADP+ (R05622, EC 1.14.12.10). Catalysed by benzoate/toluate 1,2-dioxygenase subunit alpha: benA; benzoate/toluate 1,2-dioxygenase subunit beta: benB; benzoate/toluate 1,2-dioxygenase reductase component: benC.
* Formate <=> CO2. Formate + NAD+ <=> H+ + CO2 + NADH (R00519, EC 1.17.1.9). Catalysed by formate dehydrogenase major subunit: fdsA (BURPS668_2902), fdoG (BURPS668_A2396); formate dehydrogenase iron-sulfur subunit: fdsB (BURPS668_2901), fdoH (BURPS668_A2395); formate dehydrogenase subunit delta: fdsD (BURPS668_2903); formate dehydrogenase subunit gamma: BURPS668_2900, fdoI (BURPS668_A2394).
* Formate <=> Oxalate. Oxalate <=> Formate + CO2 (R00522, EC 4.1.1.2). Catalysed by oxalate decarboxylase: oxdD (BURPS668_A1413).
* L-Citrulline <=> L-Arginine. L-Arginine + H2O <=> L-Citrulline + Ammonia (R00552, EC 3.5.3.6). Catalysed by arginine deiminase: arcA (BURPS668_1968).
* 4-Guanidinobutanamide <=> 4-Guanidinobutanoate. 4-Guanidinobutanamide + H2O <=> 4-Guanidinobutanoate + Ammonia (R03180, EC 3.5.1.4). Catalysed by amidase: BURPS668_1257, BURPS668_3835, BURPS668_A1324, BURPS668_A2332, BURPS668_A3236.
* 4-Guanidinobutanoate <=> 4-Aminobutanoate. 4-Guanidinobutanoate + H2O <=> 4-Aminobutanoate + Urea (R01990, EC 3.5.3.7). Catalysed by guanidinobutyrase: speB (BURPS668_A2243).
* D-Arginine <=> 5-Guanidino-2-oxopentanoate. D-Arginine + 2-Oxo acid <=> 5-Guanidino-2-oxopentanoate + D-Amino acid (R02924, EC 2.6.1.21). Catalysed by D-alanine transaminase: BURPS668_0439.
* Indole <=> L-Tryptophan. L-Serine + Indole <=> L-Tryptophan + H2O (R00674, EC 4.2.1.20). Catalysed by tryptophan synthase alpha chain: trpA; tryptophan synthase beta chain: trpB.
* 3-Dehydroshikimate <=> Shikimate. Shikimate + NAD+ <=> 3-Dehydroshikimate + NADH + H+ (R06847, EC 1.1.1.24). Catalysed by quinate/shikimate dehydrogenase (NAD+): aroE (BURPS668_A0580).
* Pyridoxal phosphate <=> Pyridoxamine phosphate. Pyridoxamine phosphate + H2O + Oxygen <=> Pyridoxal phosphate + Ammonia + Hydrogen peroxide (R00277, EC 1.4.3.5). Catalysed by pyridoxamine 5'-phosphate oxidase: pdxH.
* Pyridoxamine phosphate <=> Pyridoxamine. ATP + Pyridoxamine <=> ADP + Pyridoxamine phosphate (R02493, EC 2.7.1.35). Catalysed by pyridoxine kinase: pdxY.
* D-Gluconic acid <=> D-Glucono-1,5-lactone. D-Glucono-1,5-lactone + H2O <=> D-Gluconic acid (R01519, EC 3.1.1.17). Catalysed by gluconolactonase: BURPS668_A0058.
* D-Glucono-1,5-lactone <=> D-Glucose. D-Glucose + Quinone <=> D-Glucono-1,5-lactone + Hydroquinone (R00305, EC 1.1.5.9). Catalysed by glucose dehydrogenase: BURPS668_A1434.
* D-Gluconic acid <=> 6-Phospho-D-gluconate. ATP + D-Gluconic acid <=> ADP + 6-Phospho-D-gluconate (R01737, EC 2.7.1.12). Catalysed by gluconokinase: gntK (BURPS668_3403).
* O-Phospho-L-serine <=> L-Cysteine. O-Phospho-L-serine + Hydrogen sulfide <=> L-Cysteine + Orthophosphate (R07274, EC 2.5.1.47). Catalysed by cysteine synthase: BURPS668_A1534.
* O-Phospho-L-serine <=> S-Sulfo-L-cysteine. O-Phospho-L-serine + Thiosulfate <=> S-Sulfo-L-cysteine + Orthophosphate (R12092, EC 2.8.5.1). Catalysed by S-sulfo-L-cysteine synthase (3-phospho-L-serine-dependent): BURPS668_2001.
* Thiamine <=> 5-(2-Hydroxyethyl)-4-methylthiazole. Thiamine + Pyridine <=> Heteropyrithiamine + 5-(2-Hydroxyethyl)-4-methylthiazole (R02863, EC 2.5.1.2). Catalysed by thiamine pyridinylase: BURPS668_A1560.
* Androsta-1,4-diene-3,17-dione <=> 9alpha-Hydroxyandrosta-1,4-diene-3,17-dione. Androsta-1,4-diene-3,17-dione + 2 Reduced ferredoxin + 2 H+ + Oxygen <=> 9alpha-Hydroxyandrosta-1,4-diene-3,17-dione + 2 Oxidized ferredoxin + H2O (R09860, EC 1.14.15.30). Catalysed by 3-ketosteroid 9alpha-monooxygenase subunit A: BURPS668_A1464.
* Thymine <=> Thymidine. Thymidine + Orthophosphate <=> Thymine + 2-Deoxy-D-ribose 1-phosphate (R01570, EC 2.4.2.4). Catalysed by thymidine phosphorylase: deoA (BURPS668_A2806).
* dTTP <=> dTMP. dTTP + H2O <=> dTMP + Diphosphate (R11323, EC 3.6.1.-). Catalysed by nucleoside triphosphate pyrophosphatase: maf.
* Thymidine <=> dTMP. dTMP + H2O <=> Thymidine + Orthophosphate (R01569, EC 3.1.3.5). Catalysed by 5'/3'-nucleotidase: surE.
* 7,8-Diaminononanoate <=> 8-Amino-7-(carboxyamino)nonanoate. 7,8-Diaminononanoate + CO2 <=> 8-Amino-7-(carboxyamino)nonanoate (R12933, EC 6.3.3.3). Catalysed by dethiobiotin synthetase: bioD.
* 3-Hydroxypimeloyl-CoA <=> 3-Oxopimeloyl-CoA. 3-Hydroxypimeloyl-CoA + NAD+ <=> 3-Oxopimeloyl-CoA + NADH + H+ (R05305, EC 1.1.1.35). Catalysed by 3-hydroxyacyl-CoA dehydrogenase / enoyl-CoA hydratase / 3-hydroxybutyryl-CoA epimerase: BURPS668_0075; 3-hydroxyacyl-CoA dehydrogenase: BURPS668_0450, BURPS668_0681, BURPS668_2294.
* 3-Oxopimeloyl-CoA <=> Glutaryl-CoA. 3-Oxopimeloyl-CoA + CoA <=> Glutaryl-CoA + Acetyl-CoA (R05586, EC 2.3.1.16). Catalysed by acetyl-CoA acyltransferase: BURPS668_0682.
* Biotin <=> Biotinyl-5'-AMP. ATP + Biotin <=> Diphosphate + Biotinyl-5'-AMP (R01074, EC 6.3.4.15). Catalysed by BirA family transcriptional regulator, biotin operon repressor / biotin---[acetyl-CoA-carboxylase] ligase: BURPS668_0428.
* Biotinyl-5'-AMP <=> Holo-[carboxylase]. Biotinyl-5'-AMP + Apo-[carboxylase] <=> AMP + Holo-[carboxylase] (R05145, EC 6.3.4.15). Catalysed by BirA family transcriptional regulator, biotin operon repressor / biotin---[acetyl-CoA-carboxylase] ligase: BURPS668_0428.
* (S)-Allantoin <=> (R)(-)-Allantoin (R03925, EC 5.1.99.3). Catalysed by allantoin racemase: hyuE (BURPS668_2389).
* (S)-Ureidoglycolate <=> Urea. (S)-Ureidoglycolate <=> Glyoxylate + Urea (R00776, EC 4.3.2.3). Catalysed by ureidoglycolate lyase: allA (BURPS668_2385), allA (BURPS668_3421).
* Urea <=> Urea-1-carboxylate. ATP + Urea + HCO3- <=> ADP + Orthophosphate + Urea-1-carboxylate (R00774, EC 6.3.4.6). Catalysed by urea/guanidine carboxylase: BURPS668_A0363.
* Urea <=> HCO3-. Urea + 2 H2O <=> HCO3- + 2 Ammonia (R13420, EC 3.5.1.5). Catalysed by urease subunit alpha: ureC (BURPS668_3076); urease subunit beta: ureB (BURPS668_3075); urease subunit gamma: ureA (BURPS668_3074).
* HCO3- <=> CO2. HCO3- + H+ <=> CO2 + H2O (R10092, EC 4.2.1.1). Catalysed by carbonic anhydrase: BURPS668_0397, BURPS668_1281, cynT (BURPS668_3426).
